# Cardiolipin Biosynthesis CL(a-13:0/a-13:0/a-25:0/a-15:0)[rac] (SMP0407950)

Organism: Mus musculus
Category: Metabolite Pathway / Metabolic

## Summary
Cardiolipin (CL) is an important component of the inner mitochondrial membrane where it constitutes about 20% of the total lipid composition. It is essential for the optimal function of numerous enzymes that are involved in mitochondrial energy metabolism (Wikipedia). Cardiolipin biosynthesis occurs mainly in the mitochondria, but there also exists an alternative synthesis route for CDP-diacylglycerol that takes place in the endoplasmic reticulum. This second route may supplement this pathway. All membrane-localized enzymes are coloured dark green in the image. First, dihydroxyacetone phosphate (or glycerone phosphate) from glycolysis is used by the cytosolic enzyme glycerol-3-phosphate dehydrogenase [NAD(+)] to synthesize sn-glycerol 3-phosphate. Second, the mitochondrial outer membrane enzyme glycerol-3-phosphate acyltransferase esterifies an acyl-group to the sn-1 position of sn-glycerol 3-phosphate to form 1-acyl-sn-glycerol 3-phosphate (lysophosphatidic acid or LPA). Third, the enzyme 1-acyl-sn-glycerol-3-phosphate acyltransferase converts LPA into phosphatidic acid (PA or 1,2-diacyl-sn-glycerol 3-phosphate) by esterifying an acyl-group to the sn-2 position of the glycerol backbone. PA is then transferred to the inner mitochondrial membrane to continue cardiolipin synthesis. Fourth, magnesium-dependent phosphatidate cytidylyltransferase catalyzes the conversion of PA into CDP-diacylglycerol. Fifth, CDP-diacylglycerol--glycerol-3-phosphate 3-phosphatidyltransferase synthesizes phosphatidylglycerophosphate (PGP). Sixth, phosphatidylglycerophosphatase and protein-tyrosine phosphatase dephosphorylates PGP to form phosphatidylglycerol (PG). Last, cardiolipin synthase catalyzes the synthesis of cardiolipin by transferring a phosphatidyl group from a second CDP-diacylglycerol to PG. It requires a divalent metal cation cofactor.

## Reactions among these elements
1. Dihydroxyacetone phosphate + NADH => Glycerol 3-phosphate + NAD; catalyst: Glycerol-3-phosphate dehydrogenase [NAD(+)], cytoplasmic (Gpd1)
2. Anteisotridecanoyl-CoA + Glycerol 3-phosphate => Coenzyme A + LysoPA(a-13:0/0:0); catalyst: Glycerol-3-phosphate acyltransferase
3. LysoPA(a-13:0/0:0) + Anteisotridecanoyl-CoA => PA(a-13:0/a-13:0) + Coenzyme A; catalyst: 1-Acyl-sn-glycerol-3-phosphate acyltransferase epsilon
4. Cytidine triphosphate + PA(a-13:0/a-13:0) => Pyrophosphate + CDP-DG(a-13:0/a-13:0); catalyst: Phosphatidate cytidylyltransferase 2
5. CDP-DG(a-13:0/a-13:0) + Glycerol 3-phosphate => PGP(a-13:0/a-13:0) + Cytidine monophosphate; catalyst: CDP-diacylglycerol--glycerol-3-phosphate 3-phosphatidyltransferase, mitochondrial

## Proteins
Glycerol-3-phosphate dehydrogenase [NAD(+)], cytoplasmic (Gpd1, P13707); Glycerol-3-phosphate dehydrogenase [NAD(+)], cytoplasmic (Gpd1, Q5DTS5); 1-Acyl-sn-glycerol-3-phosphate acyltransferase epsilon (Agpat5, Q9D1E8); 1-acyl-sn-glycerol-3-phosphate acyltransferase epsilon (Agpat5, Q8CGN6); Phosphatidate cytidylyltransferase 2 (Cds2, Q99L43); Phosphatidate cytidylyltransferase 2 (Cds2, Q6NSU1); CDP-diacylglycerol--glycerol-3-phosphate 3-phosphatidyltransferase, mitochondrial (Pgs1, Q8BHF7); CDP-diacylglycerol--glycerol-3-phosphate 3-phosphatidyltransferase, mitochondrial (Pgs1, Q8R4R7); Phosphatidylglycerophosphatase and protein-tyrosine phosphatase 1 (Ptpmt1, Q66GT5); Phosphatidylglycerophosphatase and protein-tyrosine phosphatase 1 (Ptpmt1, Q9D622); Glycerol-3-phosphate acyltransferase; Cardiolipin synthase

## Genes in the diagram
Gpam, Crls1

## Metabolites
Anteisotridecanoyl-CoA; CDP-DG(a-13:0/a-13:0); CDP-DG(a-25:0/a-15:0); Coenzyme A; Cytidine monophosphate; Cytidine triphosphate; Dihydroxyacetone phosphate; Glycerol 3-phosphate; Hydrogen Ion; LysoPA(a-13:0/0:0); NAD; NADH; PA(a-13:0/a-13:0); PG(16:0/16:0); PGP(a-13:0/a-13:0); Phosphate; Pyrophosphate; Water

## References
PMID 3027100, PMID 3755721, PMID 3015943, PMID 1721057, PMID 16682971, PMID 16141072